Transport, Inner Membrane in Campylobacter hyointestinalis subsp hyointestinalis LMG 9260
Subsystem of EMBL GEMs Campylobacter hyointestinalis subsp hyointestinalis LMG 9260, a genome-scale metabolic model of Campylobacter hyointestinalis subsp hyointestinalis LMG 9260. It holds 96 reactions and 14 genes.
The model file names no subsystems; reactions are grouped by the subsystem or pathway that their identifiers have in BiGG, VMH, KEGG or MetaCyc, so a group may be only a fragment of its pathway.

- 1,2-Diacyl-sn-glycerol (ditetradec-7-enoyl, n-C14:1) [periplasm] → 1,2-Diacyl-sn-glycerol (ditetradec-7-enoyl, n-C14:1) [cytosol]. 1,2 diacylglycerol transport via flipping (periplasm to cytoplasm, n-C14:1), no gene assigned.
- 2-Acyl-sn-glycero-3-phosphoethanolamine (n-C12:0) [periplasm] → 2-Acyl-sn-glycero-3-phosphoethanolamine (n-C12:0) [cytosol]. 2-Acyl-sn-glycero-3-phosphoethanolamine (n-C12:0) transporter via facilitated diffusion (periplasm), no gene assigned.
- 2-Acyl-sn-glycero-3-phosphoethanolamine (n-C14:0) [periplasm] → 2-Acyl-sn-glycero-3-phosphoethanolamine (n-C14:0) [cytosol]. 2-Acyl-sn-glycero-3-phosphoethanolamine (n-C14:0) transporter via facilitated diffusion (periplasm), no gene assigned.
- 2-Acyl-sn-glycero-3-phosphoethanolamine (n-C14:1) [periplasm] → 2-Acyl-sn-glycero-3-phosphoethanolamine (n-C14:1) [cytosol]. 2-Acyl-sn-glycero-3-phosphoethanolamine (n-C14:1) transporter via facilitated diffusion (periplasm), no gene assigned.
- 2-Acyl-sn-glycero-3-phosphoethanolamine (n-C16:0) [periplasm] → 2-Acyl-sn-glycero-3-phosphoethanolamine (n-C16:0) [cytosol]. 2-Acyl-sn-glycero-3-phosphoethanolamine (n-C16:0) transporter via facilitated diffusion (periplasm), no gene assigned.
- 2-Acyl-sn-glycero-3-phosphoethanolamine (n-C16:1) [periplasm] → 2-Acyl-sn-glycero-3-phosphoethanolamine (n-C16:1) [cytosol]. 2-Acyl-sn-glycero-3-phosphoethanolamine (n-C16:1) transporter via facilitated diffusion (periplasm), no gene assigned.
- 2-Acyl-sn-glycero-3-phosphoethanolamine (n-C18:0) [periplasm] → 2-Acyl-sn-glycero-3-phosphoethanolamine (n-C18:0) [cytosol]. 2-Acyl-sn-glycero-3-phosphoethanolamine (n-C18:0) transporter via facilitated diffusion (periplasm), no gene assigned.
- 2-Acyl-sn-glycero-3-phosphoethanolamine (n-C18:1) [periplasm] → 2-Acyl-sn-glycero-3-phosphoethanolamine (n-C18:1) [cytosol]. 2-Acyl-sn-glycero-3-phosphoethanolamine (n-C18:1) transporter via facilitated diffusion (periplasm), no gene assigned.
- 2-Acyl-sn-glycero-3-phosphoglycerol (n-C12:0) [periplasm] → 2-Acyl-sn-glycero-3-phosphoglycerol (n-C12:0) [cytosol]. 2-Acyl-sn-glycero-3-phosphoglycerol (n-C12:0) transporter via facilitated diffusion (periplasm), no gene assigned.
- 2-Acyl-sn-glycero-3-phosphoglycerol (n-C14:0) [periplasm] → 2-Acyl-sn-glycero-3-phosphoglycerol (n-C14:0) [cytosol]. 2-Acyl-sn-glycero-3-phosphoglycerol (n-C14:0) transporter via facilitated diffusion (periplasm), no gene assigned.
- 2-Acyl-sn-glycero-3-phosphoglycerol (n-C14:1) [periplasm] → 2-Acyl-sn-glycero-3-phosphoglycerol (n-C14:1) [cytosol]. 2-Acyl-sn-glycero-3-phosphoglycerol (n-C14:1) transporter via facilitated diffusion (periplasm), no gene assigned.
- 2-Acyl-sn-glycero-3-phosphoglycerol (n-C16:0) [periplasm] → 2-Acyl-sn-glycero-3-phosphoglycerol (n-C16:0) [cytosol]. 2-Acyl-sn-glycero-3-phosphoglycerol (n-C16:0) transporter via facilitated diffusion (periplasm), no gene assigned.
- 2-Acyl-sn-glycero-3-phosphoglycerol (n-C16:1) [periplasm] → 2-Acyl-sn-glycero-3-phosphoglycerol (n-C16:1) [cytosol]. 2-Acyl-sn-glycero-3-phosphoglycerol (n-C16:1) transporter via facilitated diffusion (periplasm), no gene assigned.
- 2-Acyl-sn-glycero-3-phosphoglycerol (n-C18:0) [periplasm] → 2-Acyl-sn-glycero-3-phosphoglycerol (n-C18:0) [cytosol]. 2-Acyl-sn-glycero-3-phosphoglycerol (n-C18:0) transporter via facilitated diffusion (periplasm), no gene assigned.
- 2-Acyl-sn-glycero-3-phosphoglycerol (n-C18:1) [periplasm] → 2-Acyl-sn-glycero-3-phosphoglycerol (n-C18:1) [cytosol]. 2-Acyl-sn-glycero-3-phosphoglycerol (n-C18:1) transporter via facilitated diffusion (periplasm), no gene assigned.
- Acetate [periplasm] + H+ [periplasm] ⇌ Acetate [cytosol] + H+ [cytosol]. Acetate reversible transport via proton symport (periplasm), encoded by WP_034962221.1.
- Adenine [periplasm] + H+ [periplasm] ⇌ Adenine [cytosol] + H+ [cytosol]. Adenine transport via proton symport (reversible) (periplasm), encoded by WP_034963537.1.
- Arsenite [cytosol] + ATP [cytosol] + H2O [cytosol] → ADP [cytosol] + H+ [cytosol] + Phosphate [cytosol] + Arsenite [periplasm]. Arsenite efflux via ATP hydrolysis (periplasm) (EC 3.6.3.16), encoded by WP_064019671.1.
- H+ [periplasm] + Arsenate [periplasm] ⇌ Arsenate [cytosol] + H+ [cytosol]. Arsenate reversible transport via symport (periplasm), no gene assigned.
- L-Aspartate [periplasm] + 2 H+ [periplasm] → L-Aspartate [cytosol] + 2 H+ [cytosol]. Aspartate transport via proton symport (2 H) (periplasm), encoded by WP_034962221.1.
- L-Aspartate [periplasm] + 3 H+ [periplasm] → L-Aspartate [cytosol] + 3 H+ [cytosol]. L-asparate transport via proton symport (3 H) (periplasm), encoded by WP_034963181.1.
- Butyrate (n-C4:0) [periplasm] + H+ [periplasm] ⇌ Butyrate (n-C4:0) [cytosol] + H+ [cytosol]. Butyrate transport via proton symport, reversible (periplasm), no gene assigned.
- H+ [periplasm] + Benzoate [periplasm] → H+ [cytosol] + Benzoate [cytosol]. Benzoate transport in via proton symport (periplasm), encoded by WP_034962221.1.
- CO2 [periplasm] ⇌ CO2 [cytosol]. CO2 transporter via diffusion (periplasm), spontaneous (no gene).
- L-Carnitine [periplasm] + H+ [periplasm] ⇌ L-Carnitine [cytosol] + H+ [cytosol]. L-carnitine outward transport (H+ antiport), encoded by WP_034960849.1.
- ATP [cytosol] + H2O [cytosol] + Crotonobetaine [periplasm] → ADP [cytosol] + Crotonobetaine [cytosol] + H+ [cytosol] + Phosphate [cytosol]. Crotonobetaine transport via ABC system (periplasm), no gene assigned.
- Crotonobetaine [periplasm] + H+ [periplasm] ⇌ Crotonobetaine [cytosol] + H+ [cytosol]. Cronobetaine outward transport (H+ antiport), encoded by WP_034960849.1.
- D-Alanine [periplasm] + H+ [periplasm] → D-Alanine [cytosol] + H+ [cytosol]. D-alanine transport in via proton symport (periplasm), no gene assigned.
- Ethanol [periplasm] ⇌ Ethanol [cytosol]. Ethanol reversible transport via diffusion (periplasm), spontaneous (no gene).
- Fumarate [periplasm] + 2 H+ [periplasm] → Fumarate [cytosol] + 2 H+ [cytosol]. Fumarate transport via proton symport (2 H) (periplasm), encoded by WP_034962221.1.
- Succinate [cytosol] + Fumarate [periplasm] ⇌ Fumarate [cytosol] + Succinate [periplasm]. Succinate:fumarate antiporter (periplasm), encoded by WP_034963181.1.
- 2 H+ [periplasm] + Succinate [periplasm] → 2 H+ [cytosol] + Succinate [cytosol]. Succinate transport via proton symport (2 H) (periplasm), encoded by WP_034962221.1.
- 3 H+ [periplasm] + Succinate [periplasm] → 3 H+ [cytosol] + Succinate [cytosol]. Succintate transport via proton symport (3 H) (periplasm), encoded by WP_034963181.1.
- Fumarate [periplasm] + 3 H+ [periplasm] → Fumarate [cytosol] + 3 H+ [cytosol]. Fumarate transport via proton symport (3 H) (periplasm), encoded by WP_034963181.1.
- D-Glucuronate [periplasm] + H+ [periplasm] ⇌ D-Glucuronate [cytosol] + H+ [cytosol]. D-glucuronate transport via proton symport, reversible (periplasm), no gene assigned.
- 4-Aminobutanoate [cytosol] + L-Glutamate [periplasm] ⇌ L-Glutamate [cytosol] + 4-Aminobutanoate [periplasm]. 4-aminobutyrate/glutamate antiport (periplasm), no gene assigned.
- Phosphate [cytosol] + Glycerol 3-phosphate [periplasm] → Glycerol 3-phosphate [cytosol] + Phosphate [periplasm]. Glycerol-3-phosphate : phosphate antiporter (periplasm), no gene assigned.
- Guanine [periplasm] ⇌ Guanine [cytosol]. Guanine transport via diffusion (periplasm), no gene assigned.
- Sodium [periplasm] + Bicarbonate [periplasm] → Bicarbonate [cytosol] + Sodium [cytosol]. Bicarbonate transport (Na/HCO3 cotransport periplasme), encoded by WP_034960845.1.
- H2O [periplasm] ⇌ H2O [cytosol]. H2O transport via diffusion (periplasm), spontaneous (no gene).
- H2 [periplasm] ⇌ H2 [cytosol]. Hydrogen transport diffusion (periplasm), spontaneous (no gene).
- H+ [periplasm] + Hexanoate (n-C6:0) [periplasm] ⇌ H+ [cytosol] + Hexanoate (n-C6:0) [cytosol]. Hexanoate transport via proton symport, reversible (periplasm), no gene assigned.
- Hypoxanthine [periplasm] ⇌ Hypoxanthine [cytosol]. Hypoxanthine transport (periplasm), no gene assigned.
- H+ [periplasm] + L-Isoleucine [periplasm] ⇌ H+ [cytosol] + L-Isoleucine [cytosol]. L-isoleucine reversible transport via proton symport (periplasm), no gene assigned.
- ATP [cytosol] + H2O [cytosol] + KDO(2)-lipid IV(A) [cytosol] → ADP [cytosol] + H+ [cytosol] + Phosphate [cytosol] + KDO(2)-lipid IV(A) [periplasm]. KDO(2)-lipid IV A transport via ABC system (periplasm), encoded by WP_034962864.1.
- L-alanine-L-glutamate [periplasm] + H+ [periplasm] → L-alanine-L-glutamate [cytosol] + H+ [cytosol]. L-alanyl-L-glutamate transport in via proton symport (periplasm), no gene assigned.
- Methanol [periplasm] ⇌ Methanol [cytosol]. Methanol reversible transport via diffusion (periplasm), spontaneous (no gene).
- Nitrogen [periplasm] ⇌ Nitrogen [cytosol]. Nitrogen exchange, diffusion (periplasm), no gene assigned.
- 2 H+ [periplasm] + Oxaloacetate [periplasm] → 2 H+ [cytosol] + Oxaloacetate [cytosol]. Oxaloacetate transport via proton symport 2 H  periplasm, encoded by WP_034962221.1.
- 2 H+ [periplasm] + Orotate [periplasm] → 2 H+ [cytosol] + Orotate [cytosol]. Orotate transport via proton symport (2 H) (periplasm), encoded by WP_034962221.1.
- Formate [cytosol] + Oxalate [periplasm] ⇌ Oxalate [cytosol] + Formate [periplasm]. Oxalate:Formate antiporter (periplasm), no gene assigned.
- ATP [cytosol] + H2O [cytosol] + 1,2-didodecanoyl-sn-glycerol 3-phosphate [cytosol] → ADP [cytosol] + H+ [cytosol] + Phosphate [cytosol] + 1,2-didodecanoyl-sn-glycerol 3-phosphate [periplasm]. Phosphatidate transport via ABC system (n-C12:0, periplasm), encoded by WP_034962864.1.
- ATP [cytosol] + H2O [cytosol] + 1,2-ditetradecanoyl-sn-glycerol 3-phosphate [cytosol] → ADP [cytosol] + H+ [cytosol] + Phosphate [cytosol] + 1,2-ditetradecanoyl-sn-glycerol 3-phosphate [periplasm]. Phosphatidate transport via ABC system (n-C14:0, periplasm), encoded by WP_034962864.1.
- ATP [cytosol] + H2O [cytosol] + 1,2-ditetradec-7-enoyl-sn-glycerol 3-phosphate [cytosol] → ADP [cytosol] + H+ [cytosol] + Phosphate [cytosol] + 1,2-ditetradec-7-enoyl-sn-glycerol 3-phosphate [periplasm]. Phosphatidate transport via ABC system (n-C14:1, periplasm), encoded by WP_034962864.1.
- ATP [cytosol] + H2O [cytosol] + 1,2-dihexadecanoyl-sn-glycerol 3-phosphate [cytosol] → ADP [cytosol] + H+ [cytosol] + Phosphate [cytosol] + 1,2-dihexadecanoyl-sn-glycerol 3-phosphate [periplasm]. Phosphatidate transport via ABC system (n-C16:0, periplasm), encoded by WP_034962864.1.
- ATP [cytosol] + H2O [cytosol] + 1,2-dihexadec-9-enoyl-sn-glycerol 3-phosphate [cytosol] → ADP [cytosol] + H+ [cytosol] + Phosphate [cytosol] + 1,2-dihexadec-9-enoyl-sn-glycerol 3-phosphate [periplasm]. Phosphatidate transport via ABC system (n-C16:1, periplasm), encoded by WP_034962864.1.
- ATP [cytosol] + H2O [cytosol] + 1,2-dioctadecanoyl-sn-glycerol 3-phosphate [cytosol] → ADP [cytosol] + H+ [cytosol] + Phosphate [cytosol] + 1,2-dioctadecanoyl-sn-glycerol 3-phosphate [periplasm]. Phosphatidate transport via ABC system (n-C18:0, periplasm), encoded by WP_034962864.1.
- ATP [cytosol] + H2O [cytosol] + 1,2-dioctadec-11-enoyl-sn-glycerol 3-phosphate [cytosol] → ADP [cytosol] + H+ [cytosol] + Phosphate [cytosol] + 1,2-dioctadec-11-enoyl-sn-glycerol 3-phosphate [periplasm]. Phosphatidate transport via ABC system (n-C18:1, periplasm), encoded by WP_034962864.1.
- ATP [cytosol] + H2O [cytosol] + Phosphatidylethanolamine (didodecanoyl, n-C12:0) [cytosol] → ADP [cytosol] + H+ [cytosol] + Phosphate [cytosol] + Phosphatidylethanolamine (didodecanoyl, n-C12:0) [periplasm]. Phosphatidylethanolamine transport via ABC system (n-C12:0, periplasm), encoded by WP_034962864.1.
- ATP [cytosol] + H2O [cytosol] + Phosphatidylethanolamine (ditetradecanoyl, n-C14:0) [cytosol] → ADP [cytosol] + H+ [cytosol] + Phosphate [cytosol] + Phosphatidylethanolamine (ditetradecanoyl, n-C14:0) [periplasm]. Phosphatidylethanolamine transport via ABC system (n-C14:0, periplasm), encoded by WP_034962864.1.
- ATP [cytosol] + H2O [cytosol] + Phosphatidylethanolamine (ditetradec-7-enoyl, n-C14:1) [cytosol] → ADP [cytosol] + H+ [cytosol] + Phosphate [cytosol] + Phosphatidylethanolamine (ditetradec-7-enoyl, n-C14:1) [periplasm]. Phosphatidylethanolamine transport via ABC system (n-C14:1, periplasm), encoded by WP_034962864.1.
- ATP [cytosol] + H2O [cytosol] + Phosphatidylethanolamine (dihexadecanoyl, n-C16:0) [cytosol] → ADP [cytosol] + H+ [cytosol] + Phosphate [cytosol] + Phosphatidylethanolamine (dihexadecanoyl, n-C16:0) [periplasm]. Phosphatidylethanolamine transport via ABC system (n-C16:0, periplasm), encoded by WP_034962864.1.
- ATP [cytosol] + H2O [cytosol] + Phosphatidylethanolamine (dihexadec-9enoyl, n-C16:1) [cytosol] → ADP [cytosol] + H+ [cytosol] + Phosphate [cytosol] + Phosphatidylethanolamine (dihexadec-9enoyl, n-C16:1) [periplasm]. Phosphatidylethanolamine transport via ABC system (n-C16:1, periplasm), encoded by WP_034962864.1.
- ATP [cytosol] + H2O [cytosol] + Phosphatidylethanolamine (dioctadecanoyl, n-C18:0) [cytosol] → ADP [cytosol] + H+ [cytosol] + Phosphate [cytosol] + Phosphatidylethanolamine (dioctadecanoyl, n-C18:0) [periplasm]. Phosphatidylethanolamine transport via ABC system (n-C18:0, periplasm), encoded by WP_034962864.1.
- ATP [cytosol] + H2O [cytosol] + Phosphatidylethanolamine (dioctadec-11-enoyl, n-C18:1) [cytosol] → ADP [cytosol] + H+ [cytosol] + Phosphate [cytosol] + Phosphatidylethanolamine (dioctadec-11-enoyl, n-C18:1) [periplasm]. Phosphatidylethanolamine transport via ABC system (n-C18:1, periplasm), encoded by WP_034962864.1.
- ATP [cytosol] + H2O [cytosol] + Phosphatidylglycerol (didodecanoyl, n-C12:0) [cytosol] → ADP [cytosol] + H+ [cytosol] + Phosphate [cytosol] + Phosphatidylglycerol (didodecanoyl, n-C12:0) [periplasm]. Phosphatidylglycerol transport via ABC system (n-C12:0, periplasm), encoded by WP_034962864.1.
- ATP [cytosol] + H2O [cytosol] + Phosphatidylglycerol (ditetradecanoyl, n-C14:0) [cytosol] → ADP [cytosol] + H+ [cytosol] + Phosphate [cytosol] + Phosphatidylglycerol (ditetradecanoyl, n-C14:0) [periplasm]. Phosphatidylglycerol transport via ABC system (n-C14:0, periplasm), encoded by WP_034962864.1.
- ATP [cytosol] + H2O [cytosol] + Phosphatidylglycerol (ditetradec-7-enoyl, n-C14:1) [cytosol] → ADP [cytosol] + H+ [cytosol] + Phosphate [cytosol] + Phosphatidylglycerol (ditetradec-7-enoyl, n-C14:1) [periplasm]. Phosphatidylglycerol transport via ABC system (n-C14:1, periplasm), encoded by WP_034962864.1.
- ATP [cytosol] + H2O [cytosol] + Phosphatidylglycerol (dihexadecanoyl, n-C16:0) [cytosol] → ADP [cytosol] + H+ [cytosol] + Phosphate [cytosol] + Phosphatidylglycerol (dihexadecanoyl, n-C16:0) [periplasm]. Phosphatidylglycerol transport via ABC system (n-C16:0, periplasm), encoded by WP_034962864.1.
- ATP [cytosol] + H2O [cytosol] + Phosphatidylglycerol (dihexadec-9-enoyl, n-C16:1) [cytosol] → ADP [cytosol] + H+ [cytosol] + Phosphate [cytosol] + Phosphatidylglycerol (dihexadec-9-enoyl, n-C16:1) [periplasm]. Phosphatidylglycerol transport via ABC system (n-C16:1, periplasm), encoded by WP_034962864.1.
- ATP [cytosol] + H2O [cytosol] + Phosphatidylglycerol (dioctadecanoyl, n-C18:0) [cytosol] → ADP [cytosol] + H+ [cytosol] + Phosphate [cytosol] + Phosphatidylglycerol (dioctadecanoyl, n-C18:0) [periplasm]. Phosphatidylglycerol transport via ABC system (n-C18:0, periplasm), encoded by WP_034962864.1.
- ATP [cytosol] + H2O [cytosol] + Phosphatidylglycerol (dioctadec-11-enoyl, n-C18:1) [cytosol] → ADP [cytosol] + H+ [cytosol] + Phosphate [cytosol] + Phosphatidylglycerol (dioctadec-11-enoyl, n-C18:1) [periplasm]. Phosphatidylglycerol transport via ABC system (n-C18:1, periplasm), encoded by WP_034962864.1.
- ATP [cytosol] + H2O [cytosol] + Protoheme [cytosol] → ADP [cytosol] + H+ [cytosol] + Phosphate [cytosol] + Protoheme [periplasm]. Protoheme transport via ABC system (periplasm) (EC 3.6.3.41), encoded by WP_034961021.1 and WP_034961023.1 and WP_059428981.1.
- Sodium [periplasm] + Propionate (n-C3:0) [periplasm] → Sodium [cytosol] + Propionate (n-C3:0) [cytosol]. Na+/Propionate symporter (periplasm), no gene assigned.
- H+ [periplasm] + L-Proline [periplasm] ⇌ H+ [cytosol] + L-Proline [cytosol]. L-proline reversible transport via proton symport (periplasm), encoded by WP_034960849.1.
- H+ [periplasm] + Putrescine [periplasm] → H+ [cytosol] + Putrescine [cytosol]. Putrescine transport in via proton symport, no gene assigned.
- H+ [periplasm] + Pyruvate [periplasm] ⇌ H+ [cytosol] + Pyruvate [cytosol]. Pyruvate reversible transport via proton symport (periplasm), no gene assigned.
- H+ [periplasm] + L-Serine [periplasm] ⇌ H+ [cytosol] + L-Serine [cytosol]. L-serine reversible transport via proton symport (periplasm), no gene assigned.
- Sodium [periplasm] + L-Serine [periplasm] → Sodium [cytosol] + L-Serine [cytosol]. L-serine via sodium symport (periplasm), encoded by WP_082864083.1.
- D-tartrate [periplasm] ⇌ D-tartrate [cytosol]. D Tartrate facilitated transport periplasm, no gene assigned.
- 3 H+ [periplasm] + D-tartrate [periplasm] → 3 H+ [cytosol] + D-tartrate [cytosol]. D-tartrate transport via proton symport (3 H) (periplasm), encoded by WP_034963181.1.
- Sodium [periplasm] + L-Threonine [periplasm] → Sodium [cytosol] + L-Threonine [cytosol]. L-threonine  via sodium symport (periplasm), encoded by WP_082864083.1.
- Toluene [periplasm] ⇌ Toluene [cytosol]. Toluene transport via diffusion, no gene assigned.
- H+ [periplasm] + 4-Hydroxybenzoate [periplasm] ⇌ 4-Hydroxybenzoate [cytosol] + H+ [cytosol]. UHBZ1t LPAREN pp RPAREN, no gene assigned.
- H+ [periplasm] + L-Valine [periplasm] ⇌ H+ [cytosol] + L-Valine [cytosol]. L-valine reversible transport via proton symport (periplasm), no gene assigned.
- Agmatine [cytosol] + L-Arginine [periplasm] ⇌ L-Arginine [cytosol] + Agmatine [periplasm]. Arginine/agmatine antiport (periplasm), no gene assigned.
- L-Arginine [cytosol] + H+ [periplasm] → H+ [cytosol] + L-Arginine [periplasm]. L-arginine transport out via proton antiport (cytoplasm to periplasm), encoded by WP_034962582.1.
- D-Carnitine [periplasm] + H+ [periplasm] ⇌ D-Carnitine [cytosol] + H+ [cytosol]. D-carnitine outward transport (H+ antiport), encoded by WP_034960849.1.
- D-Carnitine [cytosol] + L-Carnitine [periplasm] → L-Carnitine [cytosol] + D-Carnitine [periplasm]. L-carnitine/D-carnitine antiporter (periplasm), no gene assigned.
- H+ [cytosol] + Indole [cytosol] → H+ [periplasm] + Indole [periplasm]. Indole transport via proton symport, irreversible (periplasm), encoded by WP_034963139.1.
- H+ [periplasm] + Indole [periplasm] ⇌ H+ [cytosol] + Indole [cytosol]. Indole transport via proton symport, reversible (periplasm), no gene assigned.
- H+ [periplasm] + L-Lysine [periplasm] → H+ [cytosol] + L-Lysine [cytosol]. L-lysine transport in via proton symport (periplasm), encoded by WP_034962921.1.
- L-Lysine [cytosol] + H+ [periplasm] → H+ [cytosol] + L-Lysine [periplasm]. L-lysine transport out via proton antiport (cytoplasm to periplasm), encoded by WP_034962582.1.
- 2 H+ [periplasm] + L-Malate [periplasm] → 2 H+ [cytosol] + L-Malate [cytosol]. Malate transport via proton symport (2 H) (periplasm), encoded by WP_034962221.1.
- L-Malate [cytosol] + H+ [periplasm] → H+ [cytosol] + L-Malate [periplasm]. L-malate transport out via proton antiport (periplasm), no gene assigned.
- 3 H+ [periplasm] + L-Malate [periplasm] → 3 H+ [cytosol] + L-Malate [cytosol]. Malate transport via proton symport (3 H) (periplasm), encoded by WP_034963181.1.

Genes: WP_034962221.1, WP_034963537.1, WP_034962582.1, WP_064019671.1, WP_034963181.1, WP_034960849.1, WP_034960845.1, WP_034963139.1, WP_034962864.1, WP_034962921.1, WP_034961021.1, WP_034961023.1, WP_059428981.1, WP_082864083.1